# De Novo Triacylglycerol Biosynthesis TG(14:1(9Z)/22:4(7Z,10Z,13Z,16Z)/22:5(7Z,10Z,13Z,16Z,19Z)) (SMP0073474, PW074490)

Organism: Bos taurus
Category: Metabolic
Propagated by homology from PW021913

## Description
A triglyceride (TG, triacylglycerol, TAG, or triacylglyceride) is an ester derived from glycerol and three fatty acids. Triglycerides are the main constituents of body fat in humans and other animals, as well as vegetable fat. They are also present in the blood to enable the bidirectional transference of adipose fat and blood glucose from the liver, and are a major component of human skin oils (Wikipedia). De novo biosynthesis of triglycerides is also known as the phosphatidic acid pathway, and it is mainly associated with the liver and adipose tissue. All membrane-localized enzymes are coloured dark green in the image. First, dihydroxyacetone phosphate (or glycerone phosphate) from glycolysis is used by the cytosolic enzyme glycerol-3-phosphate dehydrogenase [NAD(+)] to synthesize sn-glycerol 3-phosphate. Second, the mitochondrial outer membrane enzyme glycerol-3-phosphate acyltransferase esterifies an acyl-group to the sn-1 position of sn-glycerol 3-phosphate to form 1-acyl-sn-glycerol 3-phosphate (lysophosphatidic acid or LPA). The next three steps are localized to the endoplasmic reticulum membrane. The enzyme 1-acyl-sn-glycerol-3-phosphate acyltransferase converts LPA into phosphatidic acid (1,2-diacyl-sn-glycerol 3-phosphate) by esterifying an acyl-group to the sn-2 position of the glycerol backbone. Next, magnesium-dependent phosphatidate phosphatase catalyzes the conversion of phosphatidic acid into diacylglycerol. Last, the enzyme diacylglycerol O-acyltransferase synthesizes triacylglycerol from diacylglycerol and a fatty acyl-CoA.

## Reactions
1. NADH + Dihydroxyacetone phosphate + Hydrogen Ion => NAD + Glycerol 3-phosphate; catalysed by Glycerol-3-phosphate dehydrogenase [NAD(+)], cytoplasmic (GPD1)
2. Myristoleoyl-CoA + Glycerol 3-phosphate => Coenzyme A + LPA(14:1(9Z)/0:0); catalysed by Dihydroxyacetone phosphate acyltransferase (GNPAT)
3. Transport: LPA(14:1(9Z)/0:0) [Mitochondrial Outer Membrane] => LPA(14:1(9Z)/0:0) [Endoplasmic Reticulum Membrane]
4. LPA(14:1(9Z)/0:0) + Adrenoyl-CoA => Coenzyme A + PA(14:1(9Z)/22:4(7Z,10Z,13Z,16Z)); catalysed by 1-acyl-sn-glycerol-3-phosphate acyltransferase alpha (AGPAT1)
5. Water + PA(14:1(9Z)/22:4(7Z,10Z,13Z,16Z)) => DG(14:1(9Z)/22:4(7Z,10Z,13Z,16Z)/0:0) + Phosphate; catalysed by Lipin 1 (LPIN1)
6. Clupanodonoyl-CoA + DG(14:1(9Z)/22:4(7Z,10Z,13Z,16Z)/0:0) => TG(14:1(9Z)/22:4(7Z,10Z,13Z,16Z)/22:5(7Z,10Z,13Z,16Z,19Z)) + Coenzyme A; catalysed by Diacylglycerol O-acyltransferase 1 (DGAT1)

## Linked pathways
Glycolysis via Dihydroxyacetone phosphate

## Proteins
Glycerol-3-phosphate dehydrogenase [NAD(+)], cytoplasmic (GPD1, Q5EA88); Dihydroxyacetone phosphate acyltransferase (GNPAT, A4IF87); Lipin 1 (LPIN1, E1BPE8); Diacylglycerol O-acyltransferase 1 (DGAT1, Q8MK44); 1-acyl-sn-glycerol-3-phosphate acyltransferase alpha (AGPAT1, Q95JH2)

## Metabolites
Adrenoyl-CoA; Clupanodonoyl-CoA; Coenzyme A; DG(14:1(9Z)/22:4(7Z,10Z,13Z,16Z)/0:0); Dihydroxyacetone phosphate; Glycerol 3-phosphate; Hydrogen Ion; LPA(14:1(9Z)/0:0); Myristoleoyl-CoA; NAD; NADH; PA(14:1(9Z)/22:4(7Z,10Z,13Z,16Z)); Phosphate; TG(14:1(9Z)/22:4(7Z,10Z,13Z,16Z)/22:5(7Z,10Z,13Z,16Z,19Z)); Water

## References
PMID 8944226